One subsystem of AGORA2 Klebsiella pneumoniae UHKPC29, a genome-scale metabolic model of Klebsiella pneumoniae UHKPC29, version 2.01: 19 reactions and 48 genes.
Reactions are grouped by the subsystem they have in other AGORA2 strains.

- 2-Hydroxy-3-oxoadipate + Carbon dioxide <=> 2-Oxoglutarate + glyoxylate + proton in the cytoplasm. 2-Hydroxy-3-oxoadipate glyoxylate-lyase (carboxylating), encoded by HK47_RS13965.
- glyoxylate + Water + Nicotinamide adenine dinucleotide => 2 proton + Nicotinamide adenine dinucleotide - reduced + oxalate(2-) in the cytoplasm. Glyoxylate Oxidase, encoded by WP_004151568.1 or WP_004150814.1 or WP_004152003.1 or HK47_RS06010 or WP_004151810.1 or WP_004151779.1 or HK47_RS19030 or WP_004151035.1 or HK47_RS00980 or WP_002915818.1 or WP_002901243.1.
- Coenzyme A + proton + L-malate <=> Acetyl-CoA + glyoxylate + Water in the cytoplasm. Glyoxylate synthase, reversible (EC 2.3.3.9), encoded by HK47_RS16340.
- glyoxylate + proton + Nicotinamide adenine dinucleotide - reduced => glycolate + Nicotinamide adenine dinucleotide in the cytoplasm. Glycolate dehydrogenase (NAD) (EC 1.1.1.26), encoded by unknown gene and WP_002901726.1.
- glyoxylate + proton + Nicotinamide adenine dinucleotide phosphate - reduced => glycolate + Nicotinamide adenine dinucleotide phosphate in the cytoplasm. Glycolate Dehydrogenase (NADP) (EC 1.1.1.79), encoded by unknown gene and WP_002901726.1.
- DMF|N,N-Dimethylmethanamide|N,N-Dimethylformamide + Water <=> Dimethylamine + Formate in the cytoplasm. N,N-Dimethylformamide amidohydrolase, encoded by HK47_RS20710.
- Formate + Nicotinamide adenine dinucleotide => Carbon dioxide + Nicotinamide adenine dinucleotide - reduced in the cytoplasm. Formate Dehydrogenase (EC 1.2.1.2), encoded by HK47_RS10400 or HK47_RS10415 or HK47_RS10410 or HK47_RS10405 or HK47_RS14230 or HK47_RS19470 or HK47_RS19465 or HK47_RS19480 or HK47_RS19475 or HK47_RS19460.
- Formamide + Water => Formate + Ammonium in the cytoplasm. formamidase (EC 3.5.1.49), no gene assigned.
- glycolaldehyde + Water + Nicotinamide adenine dinucleotide => glycolate + 2 proton + Nicotinamide adenine dinucleotide - reduced in the cytoplasm. Glycolaldehyde Dehydrogenase (EC 1.2.1.21), encoded by HK47_RS15255.
- Carbon dioxide + glycolaldehyde => proton + 3-hydroxypyruvate in the cytoplasm. Glycoaldehyde:CO2 ligase (EC 4.1.1.40), encoded by WP_002916291.1 or HK47_RS01220 or WP_004143067.1 or HK47_RS03655 or HK47_RS19235 or WP_002882947.1 or HK47_RS03050.
- 3-hydroxypyruvate <=> 2-Hydroxy-3-oxopropanoate in the cytoplasm. hydroxypyruvate isomerase (EC 5.3.1.22), encoded by HK47_RS05645.
- 2-Hydroxy-3-oxopropanoate + proton + Nicotinamide adenine dinucleotide - reduced => D-glycerate + Nicotinamide adenine dinucleotide in the cytoplasm. tartronate semialdehyde reductase irreversible, encoded by WP_002917952.1 or HK47_RS21935 or WP_002917952.1 or HK47_RS21935.
- ATP + D-glycerate => D-Glycerate 2-phosphate + ADP + proton in the cytoplasm. Glycerate Kinase (EC 2.7.1.165, 2.7.1.31), encoded by HK47_RS16790 or HK47_RS23655 or WP_002907739.1.
- proton + L-tartrate <=> Carbon dioxide + D-glycerate in the cytoplasm. (R,R)-tartrate carboxy-lyase (D-glycerate-forming) (EC 4.1.1.73), encoded by (HK47_RS14510 or HK47_RS24765) and (HK47_RS14510 or HK47_RS24765).
- 2-Hydroxy-3-oxopropanoate + proton + Nicotinamide adenine dinucleotide phosphate - reduced <=> D-glycerate + Nicotinamide adenine dinucleotide phosphate in the cytoplasm. tartronate semialdehyde reductase, NADP (EC 1.1.1.60), encoded by WP_002917952.1 or HK47_RS21935 or HK47_RS21935 or WP_002917952.1.
- proton + (S)-lactaldehyde + Nicotinamide adenine dinucleotide - reduced <=> (S)-propane-1,2-diol + Nicotinamide adenine dinucleotide in the cytoplasm. lacaldehyde reductase (S-propane-1,2-diol forming) (EC 1.1.1.77), encoded by HK47_RS01990 or WP_004151075.1 or WP_002882871.1 or HK47_RS01990 or WP_002882871.1 or WP_004151075.1.
- 2-phosphonatoglycolate(3-) + Water => glycolate + hydrogenphosphate in the cytoplasm. Phosphoglycolate Phosphatase (EC 3.1.3.18), encoded by HK47_RS23310 or WP_002920257.1.
- Nicotinamide adenine dinucleotide + L-tartrate <=> proton + Nicotinamide adenine dinucleotide - reduced + Oxaloglycolate in the cytoplasm. tartrate dehydrogenase (EC 1.1.1.93), encoded by ((HK47_RS24765 or HK47_RS14510) and (HK47_RS14510 or HK47_RS24765)) or HK47_RS24765 or WP_002898577.1 or WP_002901724.1 or HK47_RS14510.
- Nicotinamide adenine dinucleotide + meso-Tartrate <=> proton + Nicotinamide adenine dinucleotide - reduced + Oxaloglycolate in the cytoplasm. meso-Tartaric acid:NAD+ oxidoreductase (EC 1.1.1.93), encoded by ((HK47_RS14510 or HK47_RS24765) and (HK47_RS24765 or HK47_RS14510)) or HK47_RS14510 or WP_002901724.1 or WP_002898577.1 or HK47_RS24765.

Subsystem: Glyoxylate and dicarboxylate metabolism